One subsystem of Serinicoccus-marinus (paromita98/RECONSTRUCTION-OF-GENOME-SCALE-METABOLIC-MODEL), a genome-scale metabolic model of Serinicoccus marinus: 42 reactions and 7 genes.

1. ATP:D-glucose 6-phosphotransferase, EC 2.7.1.1, 2.7.1.2
   D-Glucose + ATP => H+ + ADP + D-glucose-6-phosphate  (cytosol)

2. D-glucose-6-phosphate aldose-ketose-isomerase, EC 5.3.1.9
   D-glucose-6-phosphate <=> D-fructose-6-phosphate  (cytosol)

3. ATP:D-fructose-6-phosphate 1-phosphotransferase, EC 2.7.1.11
   ATP + D-fructose-6-phosphate => H+ + ADP + D-fructose-1,6-bisphosphate  (cytosol)
   Genes: NZ_CP043808_1_3138181_3139197

4. D-fructose-1,6-bisphosphate D-glyceraldehyde-3-phosphate-lyase (glycerone-phosphate-forming), EC 4.1.2.13, 4.1.2.7
   D-fructose-1,6-bisphosphate <=> Glycerone-phosphate + Glyceraldehyde3-phosphate  (cytosol)

5. D-glyceraldehyde-3-phosphate aldose-ketose-isomerase, EC 5.3.1.1
   Glyceraldehyde3-phosphate <=> Glycerone-phosphate  (cytosol)
   Genes: NZ_CP043808_1_1777732_1776959

6. Sedoheptulose 1,7-bisphosphate D-glyceraldehyde-3-phosphate-lyase, EC 4.1.2.13, 4.1.2.7
   Sedoheptulose 1,7-bisphosphate <=> Glycerone-phosphate + D-Erythrose4-phosphate  (cytosol)

7. D-Fructose 1-phosphate D-glyceraldehyde-3-phosphate-lyase, EC 4.1.2.13, 4.1.2.7
   D-fructose-1-phosphate <=> Glycerone-phosphate + D-Glyceraldehyde  (cytosol)

8. beta-D-fructose-1,6-bisphosphate D-glyceraldehyde-3-phosphate-lyase (glycerone-phosphate-forming), EC 4.1.2.13, 4.1.2.7
   1,6-di-O-phosphonato-beta-D-fructofuranose <=> Glycerone-phosphate + Glyceraldehyde3-phosphate  (cytosol)

9. D-Glyceraldehyde-3-phosphate:NAD+ oxidoreductase(phosphorylating), EC 1.2.1.12
   Phosphate + NAD + Glyceraldehyde3-phosphate <=> H+ + NADH + 1,3-Bisphospho-D-glycerate  (cytosol)
   Genes: NZ_CP043808_1_1779949_1778963

10. ATP:3-phospho-D-glycerate 1-phosphotransferase, EC 2.7.2.3
   3-Phosphoglycerate + ATP <=> ADP + 1,3-Bisphospho-D-glycerate  (cytosol)
   Genes: NZ_CP043808_1_1778951_1777737

11. CTP:D-fructose-6-phosphate 1-phosphotransferase, EC 2.7.1.11
   CTP + D-fructose-6-phosphate => H+ + CDP + D-fructose-1,6-bisphosphate  (cytosol)
   Genes: NZ_CP043808_1_3138181_3139197

12. CTP:pyruvate 2-O-phosphotransferase, EC 2.7.1.40
   H+ + Phosphoenolpyruvate + CDP => Pyruvate + CTP  (cytosol)
   Genes: NZ_CP043808_1_1817738_1816320

13. CTP:Sedoheptulose 7-phosphate 1-phosphotransferase, EC 2.7.1.11
   CTP + Sedoheptulose7-phosphate => H+ + CDP + Sedoheptulose 1,7-bisphosphate  (cytosol)
   Genes: NZ_CP043808_1_3138181_3139197

14. CTP:D-Tagatose 6-phosphate 1-phosphotransferase, EC 2.7.1.11
   CTP + D-Tagatose 6-phosphate => H+ + CDP + D-Tagatose 1,6-biphosphate  (cytosol)
   Genes: NZ_CP043808_1_3138181_3139197

15. CTP:D-fructose-6-phosphate 1-phosphotransferase, EC 2.7.1.11
   CTP + 6-O-phosphonato-beta-D-fructofuranose => H+ + CDP + 1,6-di-O-phosphonato-beta-D-fructofuranose  (cytosol)
   Genes: NZ_CP043808_1_3138181_3139197

16. UTP:D-fructose-6-phosphate 1-phosphotransferase, EC 2.7.1.11
   UTP + D-fructose-6-phosphate => H+ + UDP + D-fructose-1,6-bisphosphate  (cytosol)
   Genes: NZ_CP043808_1_3138181_3139197

17. ITP:D-fructose-6-phosphate 1-phosphotransferase, EC 2.7.1.11
   ITP + D-fructose-6-phosphate => H+ + IDP + D-fructose-1,6-bisphosphate  (cytosol)
   Genes: NZ_CP043808_1_3138181_3139197

18. ITP:pyruvate 2-O-phosphotransferase, EC 2.7.1.40
   H+ + Phosphoenolpyruvate + IDP => Pyruvate + ITP  (cytosol)
   Genes: NZ_CP043808_1_1817738_1816320

19. ITP:Sedoheptulose 7-phosphate 1-phosphotransferase, EC 2.7.1.11
   ITP + Sedoheptulose7-phosphate => H+ + IDP + Sedoheptulose 1,7-bisphosphate  (cytosol)
   Genes: NZ_CP043808_1_3138181_3139197

20. ITP:D-Tagatose 6-phosphate 1-phosphotransferase, EC 2.7.1.11
   ITP + D-Tagatose 6-phosphate => H+ + IDP + D-Tagatose 1,6-biphosphate  (cytosol)
   Genes: NZ_CP043808_1_3138181_3139197

21. ITP:D-fructose-6-phosphate 1-phosphotransferase, EC 2.7.1.11
   ITP + 6-O-phosphonato-beta-D-fructofuranose => H+ + IDP + 1,6-di-O-phosphonato-beta-D-fructofuranose  (cytosol)
   Genes: NZ_CP043808_1_3138181_3139197

22. beta-D-Glucose 6-phosphate ketol-isomerase, EC 5.3.1.9
   beta-D-Glucose 6-phosphate <=> D-fructose-6-phosphate  (cytosol)

23. alpha-D-Glucose 6-phosphate ketol-isomerase, EC 5.3.1.9
   D-glucose-6-phosphate <=> beta-D-Glucose 6-phosphate  (cytosol)

24. 2-phospho-D-glycerate hydro-lyase (phosphoenolpyruvate-forming), EC 4.2.1.11
   2-Phospho-D-glycerate <=> H2O + Phosphoenolpyruvate  (cytosol)
   Genes: NZ_CP043808_1_557646_558617

25. ATP:pyruvate 2-O-phosphotransferase, EC 2.7.1.40
   H+ + ADP + Phosphoenolpyruvate => Pyruvate + ATP  (cytosol)
   Genes: NZ_CP043808_1_1817738_1816320

26. GTP:pyruvate 2-O-phosphotransferase, EC 2.7.1.40
   H+ + Phosphoenolpyruvate + GDP => Pyruvate + GTP  (cytosol)
   Genes: NZ_CP043808_1_1817738_1816320

27. UTP:pyruvate 2-O-phosphotransferase, EC 2.7.1.40
   H+ + UDP + Phosphoenolpyruvate => Pyruvate + UTP  (cytosol)
   Genes: NZ_CP043808_1_1817738_1816320

28. UTP:Sedoheptulose 7-phosphate 1-phosphotransferase, EC 2.7.1.11
   UTP + Sedoheptulose7-phosphate => H+ + UDP + Sedoheptulose 1,7-bisphosphate  (cytosol)
   Genes: NZ_CP043808_1_3138181_3139197

29. UTP:D-Tagatose 6-phosphate 1-phosphotransferase, EC 2.7.1.11
   UTP + D-Tagatose 6-phosphate => H+ + UDP + D-Tagatose 1,6-biphosphate  (cytosol)
   Genes: NZ_CP043808_1_3138181_3139197

30. UTP:D-fructose-6-phosphate 1-phosphotransferase, EC 2.7.1.11
   UTP + 6-O-phosphonato-beta-D-fructofuranose => H+ + UDP + 1,6-di-O-phosphonato-beta-D-fructofuranose  (cytosol)
   Genes: NZ_CP043808_1_3138181_3139197

31. dATP:pyruvate 2-O-phosphotransferase, EC 2.7.1.40
   H+ + Phosphoenolpyruvate + dADP => Pyruvate + dATP  (cytosol)
   Genes: NZ_CP043808_1_1817738_1816320

32. dGTP:pyruvate 2-O-phosphotransferase, EC 2.7.1.40
   H+ + Phosphoenolpyruvate + dGDP => Pyruvate + dGTP  (cytosol)
   Genes: NZ_CP043808_1_1817738_1816320

33. NTP:pyruvate O2-phosphotransferase, EC 2.7.1.40
   H+ + Phosphoenolpyruvate + NDP => Pyruvate + NTP  (cytosol)
   Genes: NZ_CP043808_1_1817738_1816320

34. 2,3-bisphospho-D-glycerate 2-phosphohydrolase, EC 5.4.2.11, 3.1.3.13
   H2O + DPG => Phosphate + 2 H+ + 3-Phosphoglycerate  (cytosol)
   Genes: NZ_CP043808_1_2774420_2773683

35. 2-Phospho-D-glycerate 2,3-phosphomutase, EC 5.4.2.11, 3.1.3.13
   2-Phospho-D-glycerate <=> 3-Phosphoglycerate  (cytosol)
   Genes: NZ_CP043808_1_2774420_2773683

36. ATP:beta-D-glucose 6-phosphotransferase, EC 2.7.1.1, 2.7.1.2
   beta-D-Glucose + ATP => H+ + ADP + beta-D-Glucose 6-phosphate  (cytosol)

37. ATP:Sedoheptulose 7-phosphate 1-phosphotransferase, EC 2.7.1.11
   ATP + Sedoheptulose7-phosphate => H+ + ADP + Sedoheptulose 1,7-bisphosphate  (cytosol)
   Genes: NZ_CP043808_1_3138181_3139197

38. ATP:D-tagatose-6-phosphate 1-phosphotransferase, EC 2.7.1.144
   ATP + D-Tagatose 6-phosphate => H+ + ADP + D-Tagatose 1,6-biphosphate  (cytosol)
   Genes: NZ_CP043808_1_3138181_3139197

39. 3-Phospho-D-erythronate hydro-lyase, EC 4.2.1.11
   3-Phospho-D-erythronate <=> H2O + Phosphoenol-4-deoxy-3-tetrulosonate  (cytosol)
   Genes: NZ_CP043808_1_557646_558617

40. ATP:alpha-D-glucose 6-phosphotransferase, EC 2.7.1.1, 2.7.1.2
   ATP + ALPHA-D-GLUCOSE => H+ + ADP + 6-O-phosphonato-alpha-D-glucopyranose  (cytosol)

41. alpha-D-Glucose 6-phosphate ketol-isomerase, EC 5.3.1.9
   6-O-phosphonato-alpha-D-glucopyranose <=> 6-O-phosphonato-beta-D-fructofuranose  (cytosol)

42. ATP:D-fructose-6-phosphate 1-phosphotransferase, EC 2.7.1.11
   ATP + 6-O-phosphonato-beta-D-fructofuranose => H+ + ADP + 1,6-di-O-phosphonato-beta-D-fructofuranose  (cytosol)
   Genes: NZ_CP043808_1_3138181_3139197

Subsystem: glycolysis III (from glucose)